Serotonin and melatonin biosynthesis in Homo sapiens
Subsystem of blankName (saracardoso/Metabolic_Models), a genome-scale metabolic model of Homo sapiens. It holds 13 reactions and 29 genes.

1. MAR04537, EC 1.14.16.4
   O2 + tetrahydrobiopterin + tryptophan -> 4alpha-hydroxytetrahydrobiopterin + 5-hydroxy-L-tryptophan  (cytosol)
   Genes: TPH1 or TPH2

2. MAR04545, EC 4.1.1.28
   5-hydroxy-L-tryptophan + H+ -> CO2 + serotonin  (cytosol)
   Genes: DDC
   Evidence: PMID 11513473 Closed in the default model.

3. MAR04546, EC 2.3.1.87
   acetyl-CoA + serotonin -> CoA + H+ + N-acetyl-serotonin  (cytosol)
   Genes: AANAT

4. MAR04547, EC 2.1.1.4
   N-acetyl-serotonin + SAM -> H+ + melatonin + SAH  (cytosol)
   Genes: ASMT

5. MAR04548, EC 1.14.14.1
   6-hydroxymelatonin + H+ <-> hydroxide + melatonin  (cytosol)
   Genes: CYP1B1 or CYP1A1 or CYP1A2
   Evidence: PMID 12044950

6. MAR04552
   hydroxide + melatonin -> melatonin radical  (cytosol)
   Evidence: PMID 12044950 Closed in the default model.

7. MAR04550, EC 1.13.11.52
   melatonin + O2 -> formyl-N-acetyl-5-methoxykynurenamine  (cytosol)
   Genes: IDO1 or IDO2
   Evidence: PMID 12044950, 12044950 Closed in the default model.

8. MAR04558, EC 1.4.3.4
   H2O + O2 + serotonin -> 5-hydroxyindoleacetaldehyde + H+ + H2O2 + NH3  (cytosol)
   Genes: MAOB or MAOA Closed in the default model.

9. MAR04559, EC 1.2.1.3
   5-hydroxyindoleacetaldehyde + H2O + NAD+ -> 5-hydroxyindoleacetate + 2 H+ + NADH  (cytosol)
   Genes: ALDH3A2 or ALDH2 or ALDH1B1 or ALDH9A1 or ALDH7A1
   Evidence: PMID 8155713, 8605195

10. MAR04560, EC 1.2.3.1
   5-hydroxyindoleacetaldehyde + H2O + O2 -> 5-hydroxyindoleacetate + H+ + H2O2  (cytosol)
   Genes: AOX1
   Evidence: PMID 11569919, 16143537 Closed in the default model.

11. MAR04561, EC 1.1.1.1
   5-hydroxyindoleacetaldehyde + H+ + NADPH <-> 5-hydroxytryptophol + NADP+  (cytosol)
   Genes: ADHFE1 or ADH6 or ADH1A or ADH7 or ADH1B or ADH5 or ADH4 or ADH1C
   Evidence: PMID 10336614, 10336614, 10336614

12. MAR04563, EC 2.1.1.6
   5-hydroxytryptophol + SAM -> 5-methoxytryptophol + H+ + SAH  (cytosol)
   Genes: COMT or LRRC51 or TOMT
   Evidence: PMID 7743212, 11821057

13. MAR04553
   cyclic-3-hydroxymelatonin + H2O -> hydroxide + melatonin radical  (cytosol)
   Evidence: PMID 12044950 Closed in the default model.

Genes: TPH1, TPH2, DDC, AANAT, ASMT, CYP1B1, CYP1A1, CYP1A2, IDO1, IDO2, MAOB, MAOA, ALDH3A2, ALDH2, ALDH1B1, ALDH9A1, ALDH7A1, AOX1, ADHFE1, ADH6, ADH1A, ADH7, ADH1B, ADH5, ADH4, ADH1C, COMT, LRRC51, TOMT